EMBL GEMs Pseudoglutamicibacter albus DNF00011: Transport, extracellular
Organism: Pseudoglutamicibacter albus DNF00011
37 reactions and 19 genes.
The model file names no subsystems; reactions are grouped by the subsystem or pathway that their identifiers have in BiGG, VMH, KEGG or MetaCyc, so a group may be only a fragment of its pathway.

1. Acetoacetate transport via proton symport
   Acetoacetate [extracellular space] + H+ [extracellular space] ⇌ Acetoacetate [cytosol] + H+ [cytosol]
   Genes: WP_052048541.1

2. Acetaldehyde reversible transport
   Acetaldehyde [extracellular space] ⇌ Acetaldehyde [cytosol]
   Genes: none (spontaneous)

3. N-acetylneuraminate proton symport
   N-Acetylneuraminate [extracellular space] + H+ [extracellular space] → N-Acetylneuraminate [cytosol] + H+ [cytosol]
   Genes: WP_084590397.1

4. 2 oxoglutarate reversible transport via symport
   2-Oxoglutarate [extracellular space] + H+ [extracellular space] ⇌ 2-Oxoglutarate [cytosol] + H+ [cytosol]
   Genes: WP_084590397.1

5. L arganine reversible transport via proton symport
   L-Arginine [extracellular space] + H+ [extracellular space] → L-Arginine [cytosol] + H+ [cytosol]
   Genes: WP_070492337.1

6. ARGtiDF
   L-Arginine [extracellular space] ⇌ L-Arginine [cytosol]
   Genes: WP_084590440.1

7. Butyrate transport via proton symport, reversible
   Butyrate (n-C4:0) [extracellular space] + H+ [extracellular space] ⇌ Butyrate (n-C4:0) [cytosol] + H+ [cytosol]
   Genes: WP_052048541.1

8. Choline transport via proton symport
   Choline [extracellular space] + H+ [extracellular space] ⇌ Choline [cytosol] + H+ [cytosol]
   Genes: WP_052048496.1

9. Citrate transport via succinate antiport
   Succinate [cytosol] + Citrate [extracellular space] → Citrate [cytosol] + Succinate [extracellular space]
   Genes: WP_084590446.1

10. CO2 transporter via diffusion
   CO2 [extracellular space] ⇌ CO2 [cytosol]
   Genes: none (spontaneous)

11. Deoxyadenosine transport in via proton symport
   Deoxyadenosine [extracellular space] + H+ [extracellular space] → Deoxyadenosine [cytosol] + H+ [cytosol]
   Genes: WP_052048517.1

12. M-diaminopimelic acid ABC transport
   ATP [cytosol] + H2O [cytosol] + Meso-2,6-Diaminoheptanedioate [extracellular space] → Meso-2,6-Diaminoheptanedioate [cytosol] + ADP [cytosol] + H+ [cytosol] + Phosphate [cytosol]

13. Ethanolamine transport via diffusion  extracellular
   Ethanolamine [extracellular space] ⇌ Ethanolamine [cytosol]

14. Guanosine transport in via proton symport
   Guanosine [extracellular space] + H+ [extracellular space] → Guanosine [cytosol] + H+ [cytosol]
   Genes: WP_052048517.1

15. Guanine reversible transport via proton symport
   Guanine [extracellular space] + H+ [extracellular space] → Guanine [cytosol] + H+ [cytosol]
   Genes: WP_035754401.1

16. H2O transport via diffusion
   H2O [extracellular space] ⇌ H2O [cytosol]
   Genes: none (spontaneous)

17. H2St
   Hydrogen sulfide [extracellular space] ⇌ Hydrogen sulfide [cytosol]
   Genes: none (spontaneous)

18. Hypoxanthine reversible transport via proton symport
   H+ [extracellular space] + Hypoxanthine [extracellular space] → H+ [cytosol] + Hypoxanthine [cytosol]
   Genes: WP_035754401.1

19. Potassium reversible transport  via proton symport
   H+ [extracellular space] + Potassium [extracellular space] → H+ [cytosol] + Potassium [cytosol]
   Genes: WP_035757842.1 or (WP_035757842.1 and WP_035757844.1)

20. L lysine reversible transport via proton symport
   H+ [extracellular space] + L-Lysine [extracellular space] → H+ [cytosol] + L-Lysine [cytosol]
   Genes: WP_052048653.1

21. LYStiDF
   L-Lysine [extracellular space] ⇌ L-Lysine [cytosol]
   Genes: WP_084590440.1

22. Sodium proton antiporter  HNA is 11
   Sodium [cytosol] + H+ [extracellular space] → H+ [cytosol] + Sodium [extracellular space]
   Genes: WP_052048780.1 or WP_084590512.1 or WP_084590513.1 or WP_084590539.1

23. Nicotinamide acid uptake
   Nicotinamide [extracellular space] → Nicotinamide [cytosol]

24. Ammonia reversible transport
   Ammonium [extracellular space] ⇌ Ammonium [cytosol]
   Genes: none (spontaneous)

25. O2 transport  diffusion
   O2 [extracellular space] ⇌ O2 [cytosol]
   Genes: none (spontaneous)

26. Phosphate reversible transport via symport
   H+ [extracellular space] + Phosphate [extracellular space] ⇌ H+ [cytosol] + Phosphate [cytosol]
   Genes: WP_084590446.1

27. Pantothenate reversible transport via proton symport
   H+ [extracellular space] + (R)-Pantothenate [extracellular space] ⇌ H+ [cytosol] + (R)-Pantothenate [cytosol]
   Genes: WP_052048294.1

28. L proline reversible transport via proton symport
   H+ [extracellular space] + L-Proline [extracellular space] ⇌ H+ [cytosol] + L-Proline [cytosol]
   Genes: WP_070507073.1 or WP_084590397.1

29. Na+/Proline-L symporter
   Sodium [extracellular space] + L-Proline [extracellular space] → Sodium [cytosol] + L-Proline [cytosol]
   Genes: WP_070507073.1

30. SO4t4 2
   2 Sodium [extracellular space] + Sulfate [extracellular space] → 2 Sodium [cytosol] + Sulfate [cytosol]
   Genes: WP_052048543.1

31. Spermidine transport out via proton antiport
   Spermidine [cytosol] + H+ [extracellular space] → H+ [cytosol] + Spermidine [extracellular space]
   Genes: WP_035757171.1

32. Thiamine transport in via proton symport
   H+ [extracellular space] + Thiamin [extracellular space] → H+ [cytosol] + Thiamin [cytosol]

33. Urea transport via facilitate diffusion
   Urea [extracellular space] ⇌ Urea [cytosol]

34. Uridine transport in via sodium symport
   Sodium [extracellular space] + Uridine [extracellular space] → Sodium [cytosol] + Uridine [cytosol]

35. Xanthosine transport in via proton symport
   H+ [extracellular space] + Xanthosine [extracellular space] ⇌ H+ [cytosol] + Xanthosine [cytosol]
   Genes: WP_052048517.1

36. Ornithine transport via diffusion
   Ornithine [extracellular space] ⇌ Ornithine [cytosol]
   Genes: WP_084590440.1

37. Putrescine/ornithine antiporter
   Ornithine [cytosol] + Putrescine [extracellular space] ⇌ Putrescine [cytosol] + Ornithine [extracellular space]
   Genes: WP_070492337.1

Genes: WP_052048541.1, WP_084590397.1, WP_070492337.1, WP_084590440.1, WP_052048496.1, WP_084590446.1, WP_052048517.1, WP_035754401.1, WP_035757842.1, WP_035757844.1, WP_052048653.1, WP_052048780.1, WP_084590512.1, WP_084590513.1, WP_084590539.1, WP_052048294.1, WP_070507073.1, WP_052048543.1, WP_035757171.1